# Phospholipid Biosynthesis CL(18:1(9Z)/19:0cycw7/14:0/18:1(9Z)) (SMP0001249, PW001233)

Organism: Escherichia coli
Category: Metabolite Pathway / Metabolic

## Summary
Phospholipids are membrane components in E. coli. The major phospholipids of E. coli are phosphatidylethanolamine, phosphatidylglycerol, and cardiolipin. All phospholipids contain sn-glycerol-3-phosphate esterified with fatty acids at the sn-1 and sn-2 positions. The reaction starts from a glycerone phosphate (dihydroxyacetone phosphate) produced in glycolysis. The glycerone phosphate is transformed into an sn-glycerol 3-phosphate (glycerol 3 phosphate) by NADPH-driven glycerol-3-phosphate dehydrogenase. sn-Glycerol 3-phosphate is transformed to a 1-acyl-sn-glycerol 3-phosphate (lysophosphatidic acid). This can be achieved by an sn-glycerol-3-phosphate acyltransferase that interacts either with a long-chain acyl-CoA or with an acyl-[acp]. The 1-acyl-sn-glycerol 3-phosphate is transformed into a 1,2-diacyl-sn-glycerol 3-phosphate (phosphatidic acid) through a 1-acylglycerol-3-phosphate O-acyltransferase. This compound is then converted into a CPD-diacylglycerol through a CTP phosphatidate cytididyltransferase. CPD-diacylglycerol can be transformed either into an L-1-phosphatidylserine or an L-1-phosphatidylglycerol-phosphate through a phosphatidylserine synthase or a phosphatidylglycerophosphate synthase, respectively. The L-1-phosphatidylserine transforms into L-1-phosphatidylethanolamine through a phosphatidylserine decarboxylase. On the other hand, L-1-phosphatidylglycerol-phosphate gets transformed into an L-1-phosphatidyl-glycerol through a phosphatidylglycerophosphatase. These 2 products combine to produce a cardiolipin and an ethanolamine. The L-1 phosphatidyl-glycerol can also interact with cardiolipin synthase resulting in a glycerol and a cardiolipin.

## Proteins
1-acyl-sn-glycerol-3-phosphate acyltransferase (plsC, P26647); Glycerol-3-phosphate dehydrogenase [NAD(P)+] (gpsA, P0A6S7); Phosphatidylglycerophosphatase A (pgpA, P18200); CDP-diacylglycerol--serine O-phosphatidyltransferase (pssA, P23830); Acyl carrier protein (acpP, P0A6A8); Glycerol-3-phosphate acyltransferase (plsB, P0A7A7); CDP-diacylglycerol--glycerol-3-phosphate 3-phosphatidyltransferase (pgsA, P0ABF8); cardiolipin synthase c (clsC, P75919); Phosphatidate cytidylyltransferase (cdsA, P0ABG1); Phosphatidylserine decarboxylase proenzyme (psd, P0A8K1); Phosphatidylglycerophosphatase B (pgpB, P0A924)

## Metabolites
CDP-DG(14:0/18:1(9Z)); CDP-DG(18:1(9Z)/19:0cycv8c); CL(18:1(9Z)/19:0cycv8c/14:0/18:1(9Z)); Carbon dioxide; Coenzyme A; Cytidine monophosphate; Cytidine triphosphate; DG(14:0/18:1(9Z)/0:0); DG(18:1(9Z)/19:0cycv8c/0:0); DG(19:1(9Z)/18:1(9Z)/0:0); Dihydroxyacetone phosphate; Ethanolamine; Glycerol 3-phosphate; Hydrogen Ion; L-Serine; LPA(18:1(9Z)/0:0); NADP; NADPH; Octadecenoyl-CoA (N-C18:1CoA); PE(14:0/18:1(9Z)); PG(18:1(9Z)/19:0cycv8c); PGP(18:1(9Z)/19:0cycv8c); PS(14:0/18:1(9Z)); Phosphate; Pyrophosphate; Stearoyl-CoA; Water

## Steps
1. Cytidine triphosphate + DG(14:0/18:1(9Z)/0:0) + Hydrogen Ion => CDP-DG(14:0/18:1(9Z)) + Pyrophosphate; enzyme: Phosphatidate cytidylyltransferase (cdsA)
2. CDP-DG(14:0/18:1(9Z)) + L-Serine => Cytidine monophosphate + PS(14:0/18:1(9Z)) + Hydrogen Ion; enzyme: CDP-diacylglycerol--serine O-phosphatidyltransferase (pssA)
3. PS(14:0/18:1(9Z)) + Hydrogen Ion => Carbon dioxide + PE(14:0/18:1(9Z)); enzyme: Phosphatidylserine decarboxylase proenzyme (psd)
4. Dihydroxyacetone phosphate + Hydrogen Ion + NADPH => NADP + Glycerol 3-phosphate; enzyme: glycerol-3-phosphate dehydrogenase (aerobic) (gpsA); EC 1.1.1.94
5. Acyl carrier protein (acpP) + Glycerol 3-phosphate => Acyl carrier protein (acpP) + LPA(18:1(9Z)/0:0); enzyme: Glycerol-3-phosphate acyltransferase (plsB)
6. LPA(18:1(9Z)/0:0) + Stearoyl-CoA => Coenzyme A + DG(19:1(9Z)/18:1(9Z)/0:0); enzyme: 1-acyl-sn-glycerol-3-phosphate acyltransferase (plsC)
7. Acyl carrier protein (acpP) + LPA(18:1(9Z)/0:0) => Acyl carrier protein (acpP) + DG(19:1(9Z)/18:1(9Z)/0:0); enzyme: 1-acyl-sn-glycerol-3-phosphate acyltransferase (plsC)
8. Octadecenoyl-CoA (N-C18:1CoA) + Glycerol 3-phosphate => Coenzyme A + LPA(18:1(9Z)/0:0); enzyme: Glycerol-3-phosphate acyltransferase (plsB)
9. Cytidine triphosphate + Hydrogen Ion + 2 DG(18:1(9Z)/19:0cycv8c/0:0) => Carbon dioxide + 2 CDP-DG(18:1(9Z)/19:0cycv8c); enzyme: Phosphatidate cytidylyltransferase (cdsA)
10. 2 CDP-DG(18:1(9Z)/19:0cycv8c) + Glycerol 3-phosphate => Cytidine monophosphate + 2 PGP(18:1(9Z)/19:0cycv8c) + Hydrogen Ion; enzyme: CDP-diacylglycerol--glycerol-3-phosphate 3-phosphatidyltransferase (pgsA); EC 2.7.7.41
11. Water + PGP(18:1(9Z)/19:0cycv8c) => PG(18:1(9Z)/19:0cycv8c) + Phosphate; enzyme: phosphatidylglycerophosphatase (pgpB, pgpA)
12. PG(18:1(9Z)/19:0cycv8c) + PE(14:0/18:1(9Z)) => Ethanolamine + CL(18:1(9Z)/19:0cycv8c/14:0/18:1(9Z)); enzyme: cardiolipin synthase c (clsC); EC 2.7.8.-

## Linked pathways
glycolysis and pyruvate dehydrogenase (SMP00807)

## References
PMID 26443744, PMID 8041620, PMID 9278503, PMID 16738553, PMID 10074094, PMID 6251087, PMID 6997313, PMID 1557036, PMID 2995358, PMID 2002065, PMID 9205837, PMID 3042771, PMID 7610040, PMID 3003065, PMID 8195097, PMID 9097040, PMID 2846511, PMID 8940025